One subsystem of Mergem of iABA974 (mergem v1.1.0) (AzizBenA/iABA974_SoF1_GEM), a genome-scale metabolic model of an organism or community that the file does not name: 5 reactions and 2 genes.
The model file names no subsystems; reactions are grouped by the subsystem or pathway that their identifiers have in BiGG, VMH, KEGG or MetaCyc, so a group may be only a fragment of its pathway.

1. Acetate CoA ligase AMP-forming
   Acetate + ATP + H+ -> Acetyl adenylate + Diphosphate  (cytosol)
   Genes: AAFOLC_17955

2. Acetyl adenylate CoA ligase AMP-forming
   Acetyl adenylate + CoA <-> Acetyl-CoA + AMP + H+  (cytosol)
   Genes: AAFOLC_17955

3. Catechol oxygen 2 3-oxidoreductasedecyclizing, EC 1.13.11.2
   Catechol + O2 -> 2-Hydroxymuconate semialdehyde  (cytosol)
   Genes: AAFOLC_00695

4. Gluconokinase, EC 2.7.1.12
   ATP + D-Gluconate -> 6-Phospho-D-gluconate + ADP + H+  (cytosol)

5. Hexokinase (D-fructose:ATP), EC 2.7.1.56, 2.7.1.11, 2.7.1.1, 2.7.1.4
   ATP + D-Fructose -> ADP + D-Fructose 6-phosphate + H+  (cytosol)

Subsystem: Carbohydrate Metabolism